ecModel (SysBioChalmers/EnzymeConstrained_humanModels): Protein degradation (part 2 of 2)
Organism: Homo sapiens
94 reactions and 16 genes.

48. (No1)
   1.5632e-07 prot_P10619 [extracellular] + pmet_HMR_5284 [lysosome] -> 133 ADP [lysosome] + 23 alanine [lysosome] + 17 arginine [lysosome] + 5 asparagine [lysosome] + 16 aspartate [lysosome] + 30 glutamate [lysosome] + 19 glutamine [lysosome] + 11 glycine [lysosome] + 6 histidine [lysosome] + 41 leucine [lysosome] + 22 lysine [lysosome] + 4 methionine [lysosome] + 8 phenylalanine [lysosome] + 133 Pi [lysosome] + 10 proline [lysosome] + 16 serine [lysosome] + 12 threonine [lysosome] + 5 tryptophan [lysosome] + 7 tyrosine [lysosome] + 15 valine [lysosome]
   Genes: CTSA

49. (No2)
   6.0386e-06 prot_Q99538 [extracellular] + pmet_HMR_5284 [lysosome] -> 133 ADP [lysosome] + 23 alanine [lysosome] + 17 arginine [lysosome] + 5 asparagine [lysosome] + 16 aspartate [lysosome] + 30 glutamate [lysosome] + 19 glutamine [lysosome] + 11 glycine [lysosome] + 6 histidine [lysosome] + 41 leucine [lysosome] + 22 lysine [lysosome] + 4 methionine [lysosome] + 8 phenylalanine [lysosome] + 133 Pi [lysosome] + 10 proline [lysosome] + 16 serine [lysosome] + 12 threonine [lysosome] + 5 tryptophan [lysosome] + 7 tyrosine [lysosome] + 15 valine [lysosome]
   Genes: LGMN

50. (No3)
   4.5687e-05 prot_Q9UBR2 [extracellular] + pmet_HMR_5284 [lysosome] -> 133 ADP [lysosome] + 23 alanine [lysosome] + 17 arginine [lysosome] + 5 asparagine [lysosome] + 16 aspartate [lysosome] + 30 glutamate [lysosome] + 19 glutamine [lysosome] + 11 glycine [lysosome] + 6 histidine [lysosome] + 41 leucine [lysosome] + 22 lysine [lysosome] + 4 methionine [lysosome] + 8 phenylalanine [lysosome] + 133 Pi [lysosome] + 10 proline [lysosome] + 16 serine [lysosome] + 12 threonine [lysosome] + 5 tryptophan [lysosome] + 7 tyrosine [lysosome] + 15 valine [lysosome]
   Genes: CTSZ

51. (No4)
   0.00010979 prot_P09668 [extracellular] + pmet_HMR_5284 [lysosome] -> 133 ADP [lysosome] + 23 alanine [lysosome] + 17 arginine [lysosome] + 5 asparagine [lysosome] + 16 aspartate [lysosome] + 30 glutamate [lysosome] + 19 glutamine [lysosome] + 11 glycine [lysosome] + 6 histidine [lysosome] + 41 leucine [lysosome] + 22 lysine [lysosome] + 4 methionine [lysosome] + 8 phenylalanine [lysosome] + 133 Pi [lysosome] + 10 proline [lysosome] + 16 serine [lysosome] + 12 threonine [lysosome] + 5 tryptophan [lysosome] + 7 tyrosine [lysosome] + 15 valine [lysosome]
   Genes: CTSH

52. (No5)
   9.4805e-07 prot_P53634 [extracellular] + pmet_HMR_5284 [lysosome] -> 133 ADP [lysosome] + 23 alanine [lysosome] + 17 arginine [lysosome] + 5 asparagine [lysosome] + 16 aspartate [lysosome] + 30 glutamate [lysosome] + 19 glutamine [lysosome] + 11 glycine [lysosome] + 6 histidine [lysosome] + 41 leucine [lysosome] + 22 lysine [lysosome] + 4 methionine [lysosome] + 8 phenylalanine [lysosome] + 133 Pi [lysosome] + 10 proline [lysosome] + 16 serine [lysosome] + 12 threonine [lysosome] + 5 tryptophan [lysosome] + 7 tyrosine [lysosome] + 15 valine [lysosome]
   Genes: CTSC

53. (No6)
   8.8464e-06 prot_P07339 [extracellular] + pmet_HMR_5284 [lysosome] -> 133 ADP [lysosome] + 23 alanine [lysosome] + 17 arginine [lysosome] + 5 asparagine [lysosome] + 16 aspartate [lysosome] + 30 glutamate [lysosome] + 19 glutamine [lysosome] + 11 glycine [lysosome] + 6 histidine [lysosome] + 41 leucine [lysosome] + 22 lysine [lysosome] + 4 methionine [lysosome] + 8 phenylalanine [lysosome] + 133 Pi [lysosome] + 10 proline [lysosome] + 16 serine [lysosome] + 12 threonine [lysosome] + 5 tryptophan [lysosome] + 7 tyrosine [lysosome] + 15 valine [lysosome]
   Genes: CTSD

54. (No7)
   5.5556e-06 prot_P07711 [extracellular] + pmet_HMR_5284 [lysosome] -> 133 ADP [lysosome] + 23 alanine [lysosome] + 17 arginine [lysosome] + 5 asparagine [lysosome] + 16 aspartate [lysosome] + 30 glutamate [lysosome] + 19 glutamine [lysosome] + 11 glycine [lysosome] + 6 histidine [lysosome] + 41 leucine [lysosome] + 22 lysine [lysosome] + 4 methionine [lysosome] + 8 phenylalanine [lysosome] + 133 Pi [lysosome] + 10 proline [lysosome] + 16 serine [lysosome] + 12 threonine [lysosome] + 5 tryptophan [lysosome] + 7 tyrosine [lysosome] + 15 valine [lysosome]
   Genes: CTSL

55. (No8)
   1.7806e-06 prot_O60911 [extracellular] + pmet_HMR_5284 [lysosome] -> 133 ADP [lysosome] + 23 alanine [lysosome] + 17 arginine [lysosome] + 5 asparagine [lysosome] + 16 aspartate [lysosome] + 30 glutamate [lysosome] + 19 glutamine [lysosome] + 11 glycine [lysosome] + 6 histidine [lysosome] + 41 leucine [lysosome] + 22 lysine [lysosome] + 4 methionine [lysosome] + 8 phenylalanine [lysosome] + 133 Pi [lysosome] + 10 proline [lysosome] + 16 serine [lysosome] + 12 threonine [lysosome] + 5 tryptophan [lysosome] + 7 tyrosine [lysosome] + 15 valine [lysosome]
   Genes: CTSV

56. (No9)
   3.0525e-06 prot_P43235 [extracellular] + pmet_HMR_5284 [lysosome] -> 133 ADP [lysosome] + 23 alanine [lysosome] + 17 arginine [lysosome] + 5 asparagine [lysosome] + 16 aspartate [lysosome] + 30 glutamate [lysosome] + 19 glutamine [lysosome] + 11 glycine [lysosome] + 6 histidine [lysosome] + 41 leucine [lysosome] + 22 lysine [lysosome] + 4 methionine [lysosome] + 8 phenylalanine [lysosome] + 133 Pi [lysosome] + 10 proline [lysosome] + 16 serine [lysosome] + 12 threonine [lysosome] + 5 tryptophan [lysosome] + 7 tyrosine [lysosome] + 15 valine [lysosome]
   Genes: CTSK

57. (No10)
   6.3131e-06 prot_P25774 [extracellular] + pmet_HMR_5284 [lysosome] -> 133 ADP [lysosome] + 23 alanine [lysosome] + 17 arginine [lysosome] + 5 asparagine [lysosome] + 16 aspartate [lysosome] + 30 glutamate [lysosome] + 19 glutamine [lysosome] + 11 glycine [lysosome] + 6 histidine [lysosome] + 41 leucine [lysosome] + 22 lysine [lysosome] + 4 methionine [lysosome] + 8 phenylalanine [lysosome] + 133 Pi [lysosome] + 10 proline [lysosome] + 16 serine [lysosome] + 12 threonine [lysosome] + 5 tryptophan [lysosome] + 7 tyrosine [lysosome] + 15 valine [lysosome]
   Genes: CTSS

58. (No11)
   7.6313e-07 prot_P07858 [extracellular] + pmet_HMR_5284 [lysosome] -> 133 ADP [lysosome] + 23 alanine [lysosome] + 17 arginine [lysosome] + 5 asparagine [lysosome] + 16 aspartate [lysosome] + 30 glutamate [lysosome] + 19 glutamine [lysosome] + 11 glycine [lysosome] + 6 histidine [lysosome] + 41 leucine [lysosome] + 22 lysine [lysosome] + 4 methionine [lysosome] + 8 phenylalanine [lysosome] + 133 Pi [lysosome] + 10 proline [lysosome] + 16 serine [lysosome] + 12 threonine [lysosome] + 5 tryptophan [lysosome] + 7 tyrosine [lysosome] + 15 valine [lysosome]
   Genes: CTSB

59. (No12)
   6.6677e-06 prot_O14773 [extracellular] + pmet_HMR_5284 [lysosome] -> 133 ADP [lysosome] + 23 alanine [lysosome] + 17 arginine [lysosome] + 5 asparagine [lysosome] + 16 aspartate [lysosome] + 30 glutamate [lysosome] + 19 glutamine [lysosome] + 11 glycine [lysosome] + 6 histidine [lysosome] + 41 leucine [lysosome] + 22 lysine [lysosome] + 4 methionine [lysosome] + 8 phenylalanine [lysosome] + 133 Pi [lysosome] + 10 proline [lysosome] + 16 serine [lysosome] + 12 threonine [lysosome] + 5 tryptophan [lysosome] + 7 tyrosine [lysosome] + 15 valine [lysosome]
   Genes: TPP1

60. (No13)
   9.5785e-05 prot_Q9UBX1 [extracellular] + pmet_HMR_5284 [lysosome] -> 133 ADP [lysosome] + 23 alanine [lysosome] + 17 arginine [lysosome] + 5 asparagine [lysosome] + 16 aspartate [lysosome] + 30 glutamate [lysosome] + 19 glutamine [lysosome] + 11 glycine [lysosome] + 6 histidine [lysosome] + 41 leucine [lysosome] + 22 lysine [lysosome] + 4 methionine [lysosome] + 8 phenylalanine [lysosome] + 133 Pi [lysosome] + 10 proline [lysosome] + 16 serine [lysosome] + 12 threonine [lysosome] + 5 tryptophan [lysosome] + 7 tyrosine [lysosome] + 15 valine [lysosome]
   Genes: CTSF

61. (No14)
   7.6313e-07 prot_P43234 [extracellular] + pmet_HMR_5284 [lysosome] -> 133 ADP [lysosome] + 23 alanine [lysosome] + 17 arginine [lysosome] + 5 asparagine [lysosome] + 16 aspartate [lysosome] + 30 glutamate [lysosome] + 19 glutamine [lysosome] + 11 glycine [lysosome] + 6 histidine [lysosome] + 41 leucine [lysosome] + 22 lysine [lysosome] + 4 methionine [lysosome] + 8 phenylalanine [lysosome] + 133 Pi [lysosome] + 10 proline [lysosome] + 16 serine [lysosome] + 12 threonine [lysosome] + 5 tryptophan [lysosome] + 7 tyrosine [lysosome] + 15 valine [lysosome]
   Genes: CTSO

62. (arm)
   142 ATP + 142 H2O + STAR -> pmet_HMR_5285  (lysosome)
   Genes: CTSA or LGMN or CTSZ or CTSH or CTSC or CTSD or CTSL or CTSV or CTSK or CTSS or CTSB or TPP1 or CTSF or CTSO

63. (No1)
   1.5632e-07 prot_P10619 [extracellular] + pmet_HMR_5285 [lysosome] -> 142 ADP [lysosome] + 21 alanine [lysosome] + 20 arginine [lysosome] + 11 asparagine [lysosome] + 10 aspartate [lysosome] + 5 cysteine [lysosome] + 22 glutamate [lysosome] + 17 glutamine [lysosome] + 21 glycine [lysosome] + 6 histidine [lysosome] + 10 isoleucine [lysosome] + 31 leucine [lysosome] + 19 lysine [lysosome] + 12 methionine [lysosome] + 6 phenylalanine [lysosome] + 142 Pi [lysosome] + 12 proline [lysosome] + 20 serine [lysosome] + 12 threonine [lysosome] + 5 tryptophan [lysosome] + 4 tyrosine [lysosome] + 21 valine [lysosome]
   Genes: CTSA

64. (No2)
   6.0386e-06 prot_Q99538 [extracellular] + pmet_HMR_5285 [lysosome] -> 142 ADP [lysosome] + 21 alanine [lysosome] + 20 arginine [lysosome] + 11 asparagine [lysosome] + 10 aspartate [lysosome] + 5 cysteine [lysosome] + 22 glutamate [lysosome] + 17 glutamine [lysosome] + 21 glycine [lysosome] + 6 histidine [lysosome] + 10 isoleucine [lysosome] + 31 leucine [lysosome] + 19 lysine [lysosome] + 12 methionine [lysosome] + 6 phenylalanine [lysosome] + 142 Pi [lysosome] + 12 proline [lysosome] + 20 serine [lysosome] + 12 threonine [lysosome] + 5 tryptophan [lysosome] + 4 tyrosine [lysosome] + 21 valine [lysosome]
   Genes: LGMN

65. (No3)
   4.5687e-05 prot_Q9UBR2 [extracellular] + pmet_HMR_5285 [lysosome] -> 142 ADP [lysosome] + 21 alanine [lysosome] + 20 arginine [lysosome] + 11 asparagine [lysosome] + 10 aspartate [lysosome] + 5 cysteine [lysosome] + 22 glutamate [lysosome] + 17 glutamine [lysosome] + 21 glycine [lysosome] + 6 histidine [lysosome] + 10 isoleucine [lysosome] + 31 leucine [lysosome] + 19 lysine [lysosome] + 12 methionine [lysosome] + 6 phenylalanine [lysosome] + 142 Pi [lysosome] + 12 proline [lysosome] + 20 serine [lysosome] + 12 threonine [lysosome] + 5 tryptophan [lysosome] + 4 tyrosine [lysosome] + 21 valine [lysosome]
   Genes: CTSZ

66. (No4)
   0.00010979 prot_P09668 [extracellular] + pmet_HMR_5285 [lysosome] -> 142 ADP [lysosome] + 21 alanine [lysosome] + 20 arginine [lysosome] + 11 asparagine [lysosome] + 10 aspartate [lysosome] + 5 cysteine [lysosome] + 22 glutamate [lysosome] + 17 glutamine [lysosome] + 21 glycine [lysosome] + 6 histidine [lysosome] + 10 isoleucine [lysosome] + 31 leucine [lysosome] + 19 lysine [lysosome] + 12 methionine [lysosome] + 6 phenylalanine [lysosome] + 142 Pi [lysosome] + 12 proline [lysosome] + 20 serine [lysosome] + 12 threonine [lysosome] + 5 tryptophan [lysosome] + 4 tyrosine [lysosome] + 21 valine [lysosome]
   Genes: CTSH

67. (No5)
   9.4805e-07 prot_P53634 [extracellular] + pmet_HMR_5285 [lysosome] -> 142 ADP [lysosome] + 21 alanine [lysosome] + 20 arginine [lysosome] + 11 asparagine [lysosome] + 10 aspartate [lysosome] + 5 cysteine [lysosome] + 22 glutamate [lysosome] + 17 glutamine [lysosome] + 21 glycine [lysosome] + 6 histidine [lysosome] + 10 isoleucine [lysosome] + 31 leucine [lysosome] + 19 lysine [lysosome] + 12 methionine [lysosome] + 6 phenylalanine [lysosome] + 142 Pi [lysosome] + 12 proline [lysosome] + 20 serine [lysosome] + 12 threonine [lysosome] + 5 tryptophan [lysosome] + 4 tyrosine [lysosome] + 21 valine [lysosome]
   Genes: CTSC

68. (No6)
   8.8464e-06 prot_P07339 [extracellular] + pmet_HMR_5285 [lysosome] -> 142 ADP [lysosome] + 21 alanine [lysosome] + 20 arginine [lysosome] + 11 asparagine [lysosome] + 10 aspartate [lysosome] + 5 cysteine [lysosome] + 22 glutamate [lysosome] + 17 glutamine [lysosome] + 21 glycine [lysosome] + 6 histidine [lysosome] + 10 isoleucine [lysosome] + 31 leucine [lysosome] + 19 lysine [lysosome] + 12 methionine [lysosome] + 6 phenylalanine [lysosome] + 142 Pi [lysosome] + 12 proline [lysosome] + 20 serine [lysosome] + 12 threonine [lysosome] + 5 tryptophan [lysosome] + 4 tyrosine [lysosome] + 21 valine [lysosome]
   Genes: CTSD

69. (No7)
   5.5556e-06 prot_P07711 [extracellular] + pmet_HMR_5285 [lysosome] -> 142 ADP [lysosome] + 21 alanine [lysosome] + 20 arginine [lysosome] + 11 asparagine [lysosome] + 10 aspartate [lysosome] + 5 cysteine [lysosome] + 22 glutamate [lysosome] + 17 glutamine [lysosome] + 21 glycine [lysosome] + 6 histidine [lysosome] + 10 isoleucine [lysosome] + 31 leucine [lysosome] + 19 lysine [lysosome] + 12 methionine [lysosome] + 6 phenylalanine [lysosome] + 142 Pi [lysosome] + 12 proline [lysosome] + 20 serine [lysosome] + 12 threonine [lysosome] + 5 tryptophan [lysosome] + 4 tyrosine [lysosome] + 21 valine [lysosome]
   Genes: CTSL

70. (No8)
   1.7806e-06 prot_O60911 [extracellular] + pmet_HMR_5285 [lysosome] -> 142 ADP [lysosome] + 21 alanine [lysosome] + 20 arginine [lysosome] + 11 asparagine [lysosome] + 10 aspartate [lysosome] + 5 cysteine [lysosome] + 22 glutamate [lysosome] + 17 glutamine [lysosome] + 21 glycine [lysosome] + 6 histidine [lysosome] + 10 isoleucine [lysosome] + 31 leucine [lysosome] + 19 lysine [lysosome] + 12 methionine [lysosome] + 6 phenylalanine [lysosome] + 142 Pi [lysosome] + 12 proline [lysosome] + 20 serine [lysosome] + 12 threonine [lysosome] + 5 tryptophan [lysosome] + 4 tyrosine [lysosome] + 21 valine [lysosome]
   Genes: CTSV

71. (No9)
   3.0525e-06 prot_P43235 [extracellular] + pmet_HMR_5285 [lysosome] -> 142 ADP [lysosome] + 21 alanine [lysosome] + 20 arginine [lysosome] + 11 asparagine [lysosome] + 10 aspartate [lysosome] + 5 cysteine [lysosome] + 22 glutamate [lysosome] + 17 glutamine [lysosome] + 21 glycine [lysosome] + 6 histidine [lysosome] + 10 isoleucine [lysosome] + 31 leucine [lysosome] + 19 lysine [lysosome] + 12 methionine [lysosome] + 6 phenylalanine [lysosome] + 142 Pi [lysosome] + 12 proline [lysosome] + 20 serine [lysosome] + 12 threonine [lysosome] + 5 tryptophan [lysosome] + 4 tyrosine [lysosome] + 21 valine [lysosome]
   Genes: CTSK

72. (No10)
   6.3131e-06 prot_P25774 [extracellular] + pmet_HMR_5285 [lysosome] -> 142 ADP [lysosome] + 21 alanine [lysosome] + 20 arginine [lysosome] + 11 asparagine [lysosome] + 10 aspartate [lysosome] + 5 cysteine [lysosome] + 22 glutamate [lysosome] + 17 glutamine [lysosome] + 21 glycine [lysosome] + 6 histidine [lysosome] + 10 isoleucine [lysosome] + 31 leucine [lysosome] + 19 lysine [lysosome] + 12 methionine [lysosome] + 6 phenylalanine [lysosome] + 142 Pi [lysosome] + 12 proline [lysosome] + 20 serine [lysosome] + 12 threonine [lysosome] + 5 tryptophan [lysosome] + 4 tyrosine [lysosome] + 21 valine [lysosome]
   Genes: CTSS

73. (No11)
   7.6313e-07 prot_P07858 [extracellular] + pmet_HMR_5285 [lysosome] -> 142 ADP [lysosome] + 21 alanine [lysosome] + 20 arginine [lysosome] + 11 asparagine [lysosome] + 10 aspartate [lysosome] + 5 cysteine [lysosome] + 22 glutamate [lysosome] + 17 glutamine [lysosome] + 21 glycine [lysosome] + 6 histidine [lysosome] + 10 isoleucine [lysosome] + 31 leucine [lysosome] + 19 lysine [lysosome] + 12 methionine [lysosome] + 6 phenylalanine [lysosome] + 142 Pi [lysosome] + 12 proline [lysosome] + 20 serine [lysosome] + 12 threonine [lysosome] + 5 tryptophan [lysosome] + 4 tyrosine [lysosome] + 21 valine [lysosome]
   Genes: CTSB

74. (No12)
   6.6677e-06 prot_O14773 [extracellular] + pmet_HMR_5285 [lysosome] -> 142 ADP [lysosome] + 21 alanine [lysosome] + 20 arginine [lysosome] + 11 asparagine [lysosome] + 10 aspartate [lysosome] + 5 cysteine [lysosome] + 22 glutamate [lysosome] + 17 glutamine [lysosome] + 21 glycine [lysosome] + 6 histidine [lysosome] + 10 isoleucine [lysosome] + 31 leucine [lysosome] + 19 lysine [lysosome] + 12 methionine [lysosome] + 6 phenylalanine [lysosome] + 142 Pi [lysosome] + 12 proline [lysosome] + 20 serine [lysosome] + 12 threonine [lysosome] + 5 tryptophan [lysosome] + 4 tyrosine [lysosome] + 21 valine [lysosome]
   Genes: TPP1

75. (No13)
   9.5785e-05 prot_Q9UBX1 [extracellular] + pmet_HMR_5285 [lysosome] -> 142 ADP [lysosome] + 21 alanine [lysosome] + 20 arginine [lysosome] + 11 asparagine [lysosome] + 10 aspartate [lysosome] + 5 cysteine [lysosome] + 22 glutamate [lysosome] + 17 glutamine [lysosome] + 21 glycine [lysosome] + 6 histidine [lysosome] + 10 isoleucine [lysosome] + 31 leucine [lysosome] + 19 lysine [lysosome] + 12 methionine [lysosome] + 6 phenylalanine [lysosome] + 142 Pi [lysosome] + 12 proline [lysosome] + 20 serine [lysosome] + 12 threonine [lysosome] + 5 tryptophan [lysosome] + 4 tyrosine [lysosome] + 21 valine [lysosome]
   Genes: CTSF

76. (No14)
   7.6313e-07 prot_P43234 [extracellular] + pmet_HMR_5285 [lysosome] -> 142 ADP [lysosome] + 21 alanine [lysosome] + 20 arginine [lysosome] + 11 asparagine [lysosome] + 10 aspartate [lysosome] + 5 cysteine [lysosome] + 22 glutamate [lysosome] + 17 glutamine [lysosome] + 21 glycine [lysosome] + 6 histidine [lysosome] + 10 isoleucine [lysosome] + 31 leucine [lysosome] + 19 lysine [lysosome] + 12 methionine [lysosome] + 6 phenylalanine [lysosome] + 142 Pi [lysosome] + 12 proline [lysosome] + 20 serine [lysosome] + 12 threonine [lysosome] + 5 tryptophan [lysosome] + 4 tyrosine [lysosome] + 21 valine [lysosome]
   Genes: CTSO

77. (arm)
   96 ATP + GM2A + 96 H2O -> pmet_HMR_5286  (lysosome)
   Genes: CTSA or LGMN or CTSZ or CTSH or CTSC or CTSD or CTSL or CTSV or CTSK or CTSS or CTSB or TPP1 or CTSF or CTSO

78. (No1)
   1.5632e-07 prot_P10619 [extracellular] + pmet_HMR_5286 [lysosome] -> 96 ADP [lysosome] + 10 alanine [lysosome] + 4 arginine [lysosome] + 3 asparagine [lysosome] + 9 aspartate [lysosome] + 8 cysteine [lysosome] + 11 glutamate [lysosome] + 4 glutamine [lysosome] + 13 glycine [lysosome] + 3 histidine [lysosome] + 12 isoleucine [lysosome] + 28 leucine [lysosome] + 11 lysine [lysosome] + 4 methionine [lysosome] + 5 phenylalanine [lysosome] + 96 Pi [lysosome] + 19 proline [lysosome] + 20 serine [lysosome] + 10 threonine [lysosome] + 3 tryptophan [lysosome] + 4 tyrosine [lysosome] + 12 valine [lysosome]
   Genes: CTSA

79. (No2)
   6.0386e-06 prot_Q99538 [extracellular] + pmet_HMR_5286 [lysosome] -> 96 ADP [lysosome] + 10 alanine [lysosome] + 4 arginine [lysosome] + 3 asparagine [lysosome] + 9 aspartate [lysosome] + 8 cysteine [lysosome] + 11 glutamate [lysosome] + 4 glutamine [lysosome] + 13 glycine [lysosome] + 3 histidine [lysosome] + 12 isoleucine [lysosome] + 28 leucine [lysosome] + 11 lysine [lysosome] + 4 methionine [lysosome] + 5 phenylalanine [lysosome] + 96 Pi [lysosome] + 19 proline [lysosome] + 20 serine [lysosome] + 10 threonine [lysosome] + 3 tryptophan [lysosome] + 4 tyrosine [lysosome] + 12 valine [lysosome]
   Genes: LGMN

80. (No3)
   4.5687e-05 prot_Q9UBR2 [extracellular] + pmet_HMR_5286 [lysosome] -> 96 ADP [lysosome] + 10 alanine [lysosome] + 4 arginine [lysosome] + 3 asparagine [lysosome] + 9 aspartate [lysosome] + 8 cysteine [lysosome] + 11 glutamate [lysosome] + 4 glutamine [lysosome] + 13 glycine [lysosome] + 3 histidine [lysosome] + 12 isoleucine [lysosome] + 28 leucine [lysosome] + 11 lysine [lysosome] + 4 methionine [lysosome] + 5 phenylalanine [lysosome] + 96 Pi [lysosome] + 19 proline [lysosome] + 20 serine [lysosome] + 10 threonine [lysosome] + 3 tryptophan [lysosome] + 4 tyrosine [lysosome] + 12 valine [lysosome]
   Genes: CTSZ

81. (No4)
   0.00010979 prot_P09668 [extracellular] + pmet_HMR_5286 [lysosome] -> 96 ADP [lysosome] + 10 alanine [lysosome] + 4 arginine [lysosome] + 3 asparagine [lysosome] + 9 aspartate [lysosome] + 8 cysteine [lysosome] + 11 glutamate [lysosome] + 4 glutamine [lysosome] + 13 glycine [lysosome] + 3 histidine [lysosome] + 12 isoleucine [lysosome] + 28 leucine [lysosome] + 11 lysine [lysosome] + 4 methionine [lysosome] + 5 phenylalanine [lysosome] + 96 Pi [lysosome] + 19 proline [lysosome] + 20 serine [lysosome] + 10 threonine [lysosome] + 3 tryptophan [lysosome] + 4 tyrosine [lysosome] + 12 valine [lysosome]
   Genes: CTSH

82. (No5)
   9.4805e-07 prot_P53634 [extracellular] + pmet_HMR_5286 [lysosome] -> 96 ADP [lysosome] + 10 alanine [lysosome] + 4 arginine [lysosome] + 3 asparagine [lysosome] + 9 aspartate [lysosome] + 8 cysteine [lysosome] + 11 glutamate [lysosome] + 4 glutamine [lysosome] + 13 glycine [lysosome] + 3 histidine [lysosome] + 12 isoleucine [lysosome] + 28 leucine [lysosome] + 11 lysine [lysosome] + 4 methionine [lysosome] + 5 phenylalanine [lysosome] + 96 Pi [lysosome] + 19 proline [lysosome] + 20 serine [lysosome] + 10 threonine [lysosome] + 3 tryptophan [lysosome] + 4 tyrosine [lysosome] + 12 valine [lysosome]
   Genes: CTSC

83. (No6)
   8.8464e-06 prot_P07339 [extracellular] + pmet_HMR_5286 [lysosome] -> 96 ADP [lysosome] + 10 alanine [lysosome] + 4 arginine [lysosome] + 3 asparagine [lysosome] + 9 aspartate [lysosome] + 8 cysteine [lysosome] + 11 glutamate [lysosome] + 4 glutamine [lysosome] + 13 glycine [lysosome] + 3 histidine [lysosome] + 12 isoleucine [lysosome] + 28 leucine [lysosome] + 11 lysine [lysosome] + 4 methionine [lysosome] + 5 phenylalanine [lysosome] + 96 Pi [lysosome] + 19 proline [lysosome] + 20 serine [lysosome] + 10 threonine [lysosome] + 3 tryptophan [lysosome] + 4 tyrosine [lysosome] + 12 valine [lysosome]
   Genes: CTSD

84. (No7)
   5.5556e-06 prot_P07711 [extracellular] + pmet_HMR_5286 [lysosome] -> 96 ADP [lysosome] + 10 alanine [lysosome] + 4 arginine [lysosome] + 3 asparagine [lysosome] + 9 aspartate [lysosome] + 8 cysteine [lysosome] + 11 glutamate [lysosome] + 4 glutamine [lysosome] + 13 glycine [lysosome] + 3 histidine [lysosome] + 12 isoleucine [lysosome] + 28 leucine [lysosome] + 11 lysine [lysosome] + 4 methionine [lysosome] + 5 phenylalanine [lysosome] + 96 Pi [lysosome] + 19 proline [lysosome] + 20 serine [lysosome] + 10 threonine [lysosome] + 3 tryptophan [lysosome] + 4 tyrosine [lysosome] + 12 valine [lysosome]
   Genes: CTSL

85. (No8)
   1.7806e-06 prot_O60911 [extracellular] + pmet_HMR_5286 [lysosome] -> 96 ADP [lysosome] + 10 alanine [lysosome] + 4 arginine [lysosome] + 3 asparagine [lysosome] + 9 aspartate [lysosome] + 8 cysteine [lysosome] + 11 glutamate [lysosome] + 4 glutamine [lysosome] + 13 glycine [lysosome] + 3 histidine [lysosome] + 12 isoleucine [lysosome] + 28 leucine [lysosome] + 11 lysine [lysosome] + 4 methionine [lysosome] + 5 phenylalanine [lysosome] + 96 Pi [lysosome] + 19 proline [lysosome] + 20 serine [lysosome] + 10 threonine [lysosome] + 3 tryptophan [lysosome] + 4 tyrosine [lysosome] + 12 valine [lysosome]
   Genes: CTSV

86. (No9)
   3.0525e-06 prot_P43235 [extracellular] + pmet_HMR_5286 [lysosome] -> 96 ADP [lysosome] + 10 alanine [lysosome] + 4 arginine [lysosome] + 3 asparagine [lysosome] + 9 aspartate [lysosome] + 8 cysteine [lysosome] + 11 glutamate [lysosome] + 4 glutamine [lysosome] + 13 glycine [lysosome] + 3 histidine [lysosome] + 12 isoleucine [lysosome] + 28 leucine [lysosome] + 11 lysine [lysosome] + 4 methionine [lysosome] + 5 phenylalanine [lysosome] + 96 Pi [lysosome] + 19 proline [lysosome] + 20 serine [lysosome] + 10 threonine [lysosome] + 3 tryptophan [lysosome] + 4 tyrosine [lysosome] + 12 valine [lysosome]
   Genes: CTSK

87. (No10)
   6.3131e-06 prot_P25774 [extracellular] + pmet_HMR_5286 [lysosome] -> 96 ADP [lysosome] + 10 alanine [lysosome] + 4 arginine [lysosome] + 3 asparagine [lysosome] + 9 aspartate [lysosome] + 8 cysteine [lysosome] + 11 glutamate [lysosome] + 4 glutamine [lysosome] + 13 glycine [lysosome] + 3 histidine [lysosome] + 12 isoleucine [lysosome] + 28 leucine [lysosome] + 11 lysine [lysosome] + 4 methionine [lysosome] + 5 phenylalanine [lysosome] + 96 Pi [lysosome] + 19 proline [lysosome] + 20 serine [lysosome] + 10 threonine [lysosome] + 3 tryptophan [lysosome] + 4 tyrosine [lysosome] + 12 valine [lysosome]
   Genes: CTSS

88. (No11)
   7.6313e-07 prot_P07858 [extracellular] + pmet_HMR_5286 [lysosome] -> 96 ADP [lysosome] + 10 alanine [lysosome] + 4 arginine [lysosome] + 3 asparagine [lysosome] + 9 aspartate [lysosome] + 8 cysteine [lysosome] + 11 glutamate [lysosome] + 4 glutamine [lysosome] + 13 glycine [lysosome] + 3 histidine [lysosome] + 12 isoleucine [lysosome] + 28 leucine [lysosome] + 11 lysine [lysosome] + 4 methionine [lysosome] + 5 phenylalanine [lysosome] + 96 Pi [lysosome] + 19 proline [lysosome] + 20 serine [lysosome] + 10 threonine [lysosome] + 3 tryptophan [lysosome] + 4 tyrosine [lysosome] + 12 valine [lysosome]
   Genes: CTSB

89. (No12)
   6.6677e-06 prot_O14773 [extracellular] + pmet_HMR_5286 [lysosome] -> 96 ADP [lysosome] + 10 alanine [lysosome] + 4 arginine [lysosome] + 3 asparagine [lysosome] + 9 aspartate [lysosome] + 8 cysteine [lysosome] + 11 glutamate [lysosome] + 4 glutamine [lysosome] + 13 glycine [lysosome] + 3 histidine [lysosome] + 12 isoleucine [lysosome] + 28 leucine [lysosome] + 11 lysine [lysosome] + 4 methionine [lysosome] + 5 phenylalanine [lysosome] + 96 Pi [lysosome] + 19 proline [lysosome] + 20 serine [lysosome] + 10 threonine [lysosome] + 3 tryptophan [lysosome] + 4 tyrosine [lysosome] + 12 valine [lysosome]
   Genes: TPP1

90. (No13)
   9.5785e-05 prot_Q9UBX1 [extracellular] + pmet_HMR_5286 [lysosome] -> 96 ADP [lysosome] + 10 alanine [lysosome] + 4 arginine [lysosome] + 3 asparagine [lysosome] + 9 aspartate [lysosome] + 8 cysteine [lysosome] + 11 glutamate [lysosome] + 4 glutamine [lysosome] + 13 glycine [lysosome] + 3 histidine [lysosome] + 12 isoleucine [lysosome] + 28 leucine [lysosome] + 11 lysine [lysosome] + 4 methionine [lysosome] + 5 phenylalanine [lysosome] + 96 Pi [lysosome] + 19 proline [lysosome] + 20 serine [lysosome] + 10 threonine [lysosome] + 3 tryptophan [lysosome] + 4 tyrosine [lysosome] + 12 valine [lysosome]
   Genes: CTSF

91. (No14)
   7.6313e-07 prot_P43234 [extracellular] + pmet_HMR_5286 [lysosome] -> 96 ADP [lysosome] + 10 alanine [lysosome] + 4 arginine [lysosome] + 3 asparagine [lysosome] + 9 aspartate [lysosome] + 8 cysteine [lysosome] + 11 glutamate [lysosome] + 4 glutamine [lysosome] + 13 glycine [lysosome] + 3 histidine [lysosome] + 12 isoleucine [lysosome] + 28 leucine [lysosome] + 11 lysine [lysosome] + 4 methionine [lysosome] + 5 phenylalanine [lysosome] + 96 Pi [lysosome] + 19 proline [lysosome] + 20 serine [lysosome] + 10 threonine [lysosome] + 3 tryptophan [lysosome] + 4 tyrosine [lysosome] + 12 valine [lysosome]
   Genes: CTSO

92. (arm)
   175 ATP + glycogenin + 175 H2O -> pmet_HMR_5288  (cytosol)
   Genes: HACD1 or HACD2

93. (No1)
   pmet_HMR_5288 [cytosol] + 6.6138e-11 prot_B0YJ81 [extracellular] -> 175 ADP [cytosol] + 22 alanine [cytosol] + 12 arginine [cytosol] + 12 asparagine [cytosol] + 26 aspartate [cytosol] + 6 cysteine [cytosol] + 15 glutamate [cytosol] + 14 glutamine [cytosol] + 18 glycine [cytosol] + 9 histidine [cytosol] + 12 isoleucine [cytosol] + 39 leucine [cytosol] + 18 lysine [cytosol] + 8 methionine [cytosol] + 20 phenylalanine [cytosol] + 175 Pi [cytosol] + 15 proline [cytosol] + 31 serine [cytosol] + 25 threonine [cytosol] + 7 tryptophan [cytosol] + 13 tyrosine [cytosol] + 28 valine [cytosol]
   Genes: HACD1

94. (No2)
   pmet_HMR_5288 [cytosol] + 6.6138e-11 prot_Q6Y1H2 [extracellular] -> 175 ADP [cytosol] + 22 alanine [cytosol] + 12 arginine [cytosol] + 12 asparagine [cytosol] + 26 aspartate [cytosol] + 6 cysteine [cytosol] + 15 glutamate [cytosol] + 14 glutamine [cytosol] + 18 glycine [cytosol] + 9 histidine [cytosol] + 12 isoleucine [cytosol] + 39 leucine [cytosol] + 18 lysine [cytosol] + 8 methionine [cytosol] + 20 phenylalanine [cytosol] + 175 Pi [cytosol] + 15 proline [cytosol] + 31 serine [cytosol] + 25 threonine [cytosol] + 7 tryptophan [cytosol] + 13 tyrosine [cytosol] + 28 valine [cytosol]
   Genes: HACD2